One subsystem of SRR9220317.asm1 (Gibbons-Lab/2021_microbiome_course_data), a genome-scale metabolic model of an organism or community that the file does not name: 102 reactions and 71 genes.
The model file names no subsystems; reactions are grouped by the subsystem or pathway that their identifiers have in BiGG, VMH, KEGG or MetaCyc, so a group may be only a fragment of its pathway.

1. 4-amino-4-deoxychorismate synthase, EC 2.6.1.85
   Chorismate + L-Glutamine => 4-amino-4-deoxychorismate + L-Glutamate  (cytosol)
   Genes: k141_23_60 or k141_7_225 or (k141_23_60 and k141_7_225)

2. 4-aminobenzoate synthase, EC 4.1.3.38
   4-amino-4-deoxychorismate => 4-Aminobenzoate + H+ + Pyruvate  (cytosol)
   Genes: k141_23_60 or k141_7_27

3. Dihydropteroate synthase, EC 2.5.1.15
   4-Aminobenzoate + 6-hydroxymethyl-dihydropterin pyrophosphate => Dihydropteroate + Diphosphate  (cytosol)
   Genes: k141_4_60

4. Dihydrofolate synthase, EC 6.3.2.12, 6.3.2.17
   ATP + Dihydropteroate + L-Glutamate => ADP + 7,8-Dihydrofolate + H+ + Phosphate  (cytosol)
   Genes: k141_26_62

5. Dihydrofolate reductase, EC 1.5.1.3
   7,8-Dihydrofolate + H+ + NADPH <=> NADP+ + 5,6,7,8-Tetrahydrofolate  (cytosol)
   Genes: k141_23_458 or k141_23_459 or k141_4_60

6. 1-deoxy-D-xylulose 5-phosphate synthase, EC 2.2.1.7
   Glyceraldehyde 3-phosphate + H+ + Pyruvate => CO2 + 1-deoxy-D-xylulose 5-phosphate  (cytosol)
   Genes: k141_17_195

7. 1-deoxy-D-xylulose reductoisomerase, EC 1.1.1.267
   1-deoxy-D-xylulose 5-phosphate + H+ + NADPH => 2-C-methyl-D-erythritol 4-phosphate + NADP+  (cytosol)
   Genes: k141_8_70

8. 2-C-methyl-D-erythritol 4-phosphate cytidylyltransferase, EC 2.7.7.60
   2-C-methyl-D-erythritol 4-phosphate + CTP + H+ => 4-(cytidine 5'-diphospho)-2-C-methyl-D-erythritol + Diphosphate  (cytosol)
   Genes: k141_23_328

9. 4-(cytidine 5'-diphospho)-2-C-methyl-D-erythritol kinase, EC 2.7.1.148
   4-(cytidine 5'-diphospho)-2-C-methyl-D-erythritol + ATP => 2-phospho-4-(cytidine 5'-diphospho)-2-C-methyl-D-erythritol + ADP + H+  (cytosol)
   Genes: k141_23_6

10. 2-C-methyl-D-erythritol 2,4-cyclodiphosphate synthase, EC 4.6.1.12
   2-phospho-4-(cytidine 5'-diphospho)-2-C-methyl-D-erythritol => 2-C-methyl-D-erythritol 2,4-cyclodiphosphate + CMP  (cytosol)
   Genes: k141_17_23

11. 2C-methyl-D-erythritol 2,4 cyclodiphosphate dehydratase
   2-C-methyl-D-erythritol 2,4-cyclodiphosphate + NADH => 1-hydroxy-2-methyl-2-(E)-butenyl 4-diphosphate + H2O + NAD+  (cytosol)
   Genes: k141_8_71

12. 1-hydroxy-2-methyl-2-(E)-butenyl 4-diphosphate reductase (dmpp), EC 1.17.1.2
   1-hydroxy-2-methyl-2-(E)-butenyl 4-diphosphate + H+ + NADH => Dimethylallyl diphosphate + H2O + NAD+  (cytosol)
   Genes: k141_17_18 or k141_26_68

13. Dimethylallyltranstransferase, EC 2.5.1.1
   Dimethylallyl diphosphate + Isopentenyl diphosphate => Geranyl diphosphate + Diphosphate  (cytosol)
   Genes: k141_26_127

14. Geranyltranstransferase, EC 2.5.1.10
   Geranyl diphosphate + Isopentenyl diphosphate => Farnesyl diphosphate + Diphosphate  (cytosol)
   Genes: k141_26_127 or k141_8_74

15. Octaprenyl pyrophosphate synthase, EC 2.5.1.90
   Farnesyl diphosphate + 5 Isopentenyl diphosphate => All-trans-Octaprenyl diphosphate + 5 Diphosphate  (cytosol)
   Genes: k141_26_127

16. 1,4-dihydroxy-2-naphthoate octaprenyltransferase
   1,4-Dihydroxy-2-naphthoate + All-trans-Octaprenyl diphosphate => 2-Demethylmenaquinone 8 + CO2 + H+ + Diphosphate  (cytosol)
   Genes: k141_23_447

17. S-adenosylmethione:2-demethylmenaquinone methyltransferase
   2-Demethylmenaquinone 8 + S-Adenosyl-L-methionine => S-Adenosyl-L-homocysteine + H+ + Menaquinone 8  (cytosol)

18. 1,4-dihydroxy-2-naphthoate octaprenyltransferase, EC 2.5.1.74
   1,4-Dihydroxy-2-naphthoate + H+ + All-trans-Octaprenyl diphosphate => 2-Demethylmenaquinol 8 + CO2 + Diphosphate  (cytosol)
   Genes: k141_23_447

19. Hydroxybenzoate octaprenyltransferase, EC 2.5.1.39
   4-Hydroxybenzoate + All-trans-Octaprenyl diphosphate => 3-Octaprenyl-4-hydroxybenzoate + Diphosphate  (cytosol)

20. Octaprenyl-hydroxybenzoate decarboxylase, EC 4.1.1.98
   3-Octaprenyl-4-hydroxybenzoate + H+ => 2-Octaprenylphenol + CO2  (cytosol)

21. 2-Octaprenylphenol hydroxylase
   2-Octaprenylphenol + 0.5 O2 => 2-Octaprenyl-6-hydroxyphenol  (cytosol)
   Genes: k141_23_174

22. Undecaprenyl diphosphate synthase, EC 2.5.1.31
   Farnesyl diphosphate + 8 Isopentenyl diphosphate + H+ => 8 Diphosphate + Undecaprenyl diphosphate  (cytosol)
   Genes: k141_8_74 or (k141_26_127 and k141_8_74)

23. 1-hydroxy-2-methyl-2-(E)-butenyl 4-diphosphate reductase (ipdp), EC 1.17.1.2
   1-hydroxy-2-methyl-2-(E)-butenyl 4-diphosphate + H+ + NADH => H2O + Isopentenyl diphosphate + NAD+  (cytosol)
   Genes: k141_17_18 or k141_26_68

24. Thiazole phosphate synthesis
   ATP + L-Cysteine + 1-deoxy-D-xylulose 5-phosphate + L-Tyrosine => 4-Hydroxy-benzyl alcohol + 4-Methyl-5-(2-phosphoethyl)-thiazole + L-Alanine + AMP + CO2 + H2O + H+ + Diphosphate  (cytosol)
   Genes: k141_23_126 or k141_23_127 or k141_7_38 or (k141_23_127 and k141_7_38) or (k141_23_126 and k141_23_128 and k141_7_38)

25. Thiamine-phosphate diphosphorylase, EC 2.5.1.3
   2-Methyl-4-amino-5-hydroxymethylpyrimidine diphosphate + 4-Methyl-5-(2-phosphoethyl)-thiazole + H+ => Diphosphate + Thiamin monophosphate  (cytosol)
   Genes: k141_7_99 or k141_8_82

26. Thiamine-phosphate kinase, EC 2.7.4.16
   ATP + Thiamin monophosphate => ADP + Thiamine diphosphate  (cytosol)

27. Thiamin pyrophosphatase, EC 3.6.1.-, 3.6.1.15
   H2O + Thiamine diphosphate => H+ + Phosphate + Thiamin monophosphate  (cytosol)
   Genes: k141_23_287

28. Alanine transaminase
   L-Alanine + Pyridoxal 5'-phosphate => Pyridoxamine 5'-phosphate + Pyruvate  (cytosol)
   Genes: k141_7_242

29. Hypothetical enyme, EC 3.1.3.74
   H2O + Pyridoxamine 5'-phosphate => Phosphate + Pyridoxamine  (cytosol)

30. Pyridoxamine kinase, EC 2.7.1.35
   ATP + Pyridoxamine => ADP + H+ + Pyridoxamine 5'-phosphate  (cytosol)
   Genes: k141_17_98

31. Glutamyl-tRNA synthetase, EC 6.1.1.17, 6.1.1.24
   ATP + L-Glutamate + TRNA (Glu) => AMP + L-Glutamyl-tRNA(Glu) + Diphosphate  (cytosol)
   Genes: k141_23_238

32. Glutamyl-tRNA reductase, EC 1.2.1.70
   L-Glutamyl-tRNA(Glu) + H+ + NADPH => L-Glutamate 1-semialdehyde + NADP+ + TRNA (Glu)  (cytosol)

33. Glutamate-1-semialdehyde aminotransferase, EC 5.4.3.8
   L-Glutamate 1-semialdehyde <=> 5-Amino-4-oxopentanoate  (cytosol)
   Genes: k141_23_437

34. Porphobilinogen synthase, EC 4.2.1.24
   2 5-Amino-4-oxopentanoate => 2 H2O + H+ + Porphobilinogen  (cytosol)

35. Hydroxymethylbilane synthase, EC 2.5.1.61, 4.3.1.8
   H2O + 4 Porphobilinogen => Hydroxymethylbilane + 4 Ammonium  (cytosol)

36. Uroporphyrinogen-III synthase, EC 4.2.1.75
   Hydroxymethylbilane => H2O + Uroporphyrinogen III  (cytosol)

37. Uroporphyrinogen decarboxylase (uroporphyrinogen III), EC 4.1.1.37
   4 H+ + Uroporphyrinogen III => 4 CO2 + Coproporphyrinogen III  (cytosol)

38. Coproporphyrinogen oxidase (O2 required), EC 1.3.3.3
   Coproporphyrinogen III + 2 H+ + O2 => 2 CO2 + 2 H2O + Protoporphyrinogen IX  (cytosol)
   Genes: k141_7_76

39. Protoporphyrinogen oxidase (aerobic), EC 1.3.3.4
   1.5 O2 + Protoporphyrinogen IX => 3 H2O + Protoporphyrin  (cytosol)

40. Ferrochelatase, EC 4.99.1.1
   Fe2+ + Protoporphyrin => 2 H+ + Protoheme  (cytosol)

41. Oxygen Independent coproporphyrinogen-III oxidase, EC 1.3.98.3, 1.3.99.22
   2 S-Adenosyl-L-methionine + Coproporphyrinogen III => 2 CO2 + 2 5'-Deoxyadenosine + 2 L-Methionine + Protoporphyrinogen IX  (cytosol)
   Genes: k141_7_76

42. 5'-deoxyadenosine nuclosidase
   5'-Deoxyadenosine + H2O => 5'-deoxyribose + Adenine  (cytosol)

43. Pyridoxal 5-phosphate synthase, EC 4.3.3.6
   Glyceraldehyde 3-phosphate + L-Glutamine + D-Ribulose 5-phosphate <=> L-Glutamate + 3 H2O + H+ + Phosphate + Pyridoxal 5'-phosphate  (cytosol)
   Genes: k141_12_100 or (k141_12_100 and k141_12_101)

44. D-alanine transaminase
   D-Alanine + Pyridoxal 5'-phosphate => Pyridoxamine 5'-phosphate + Pyruvate  (cytosol)
   Genes: k141_7_242

45. Pyridoxal 5-phosphate phosphatase, EC 3.1.3.74
   H2O + Pyridoxal 5'-phosphate => Phosphate + Pyridoxal  (cytosol)

46. 4-amino-2-methyl-5-phosphomethylpyrimidine synthetase
   5-amino-1-(5-phospho-D-ribosyl)imidazole + H2O + NAD+ => 4-Amino-2-methyl-5-phosphomethylpyrimidine + 2 Formate + 3 H+ + NADH  (cytosol)
   Genes: k141_7_99

47. Phosphomethylpyrimidine kinase, EC 2.7.4.7
   4-Amino-2-methyl-5-phosphomethylpyrimidine + ATP => 2-Methyl-4-amino-5-hydroxymethylpyrimidine diphosphate + ADP  (cytosol)
   Genes: k141_17_98 or k141_8_82

48. 5-amino-6-(5-phosphoribosylamino)uracil reductase, EC 1.1.1.193
   5-Amino-6-(5'-phosphoribosylamino)uracil + H+ + NADPH => 5-Amino-6-(5'-phosphoribitylamino)uracil + NADP+  (cytosol)
   Genes: k141_4_53

49. Pyrimidine phosphatase, EC 3.1.3.-, 3.1.3.104
   5-Amino-6-(5'-phosphoribitylamino)uracil + H2O => 4-(1-D-Ribitylamino)-5-aminouracil + Phosphate  (cytosol)
   Genes: k141_26_145

50. Riboflavin synthase, EC 2.5.1.78, 2.5.1.9
   4-(1-D-Ribitylamino)-5-aminouracil + 3,4-dihydroxy-2-butanone 4-phosphate => 6,7-Dimethyl-8-(1-D-ribityl)lumazine + 2 H2O + Phosphate  (cytosol)

51. Riboflavin synthase, EC 2.5.1.9
   2 6,7-Dimethyl-8-(1-D-ribityl)lumazine => 4-(1-D-Ribitylamino)-5-aminouracil + Riboflavin C17H20N4O6  (cytosol)

52. Riboflavin kinase, EC 2.7.1.26
   ATP + Riboflavin C17H20N4O6 => ADP + FMN C17H19N4O9P + H+  (cytosol)
   Genes: k141_23_418

53. FMN adenylyltransferase, EC 2.7.7.2
   ATP + FMN C17H19N4O9P + H+ => FAD + Diphosphate  (cytosol)
   Genes: k141_23_418

54. 3,4-Dihydroxy-2-butanone-4-phosphate synthase, EC 4.1.99.12
   D-Ribulose 5-phosphate => 3,4-dihydroxy-2-butanone 4-phosphate + Formate  (cytosol)

55. Erythrose 4-phosphate dehydrogenase, EC 1.2.1.72
   D-Erythrose 4-phosphate + H2O + NAD+ <=> 4-Phospho-D-erythronate + 2 H+ + NADH  (cytosol)
   Genes: k141_26_70

56. Erythronate 4-phosphate (4per) dehydrogenase, EC 1.1.1.290
   4-Phospho-D-erythronate + NAD+ <=> H+ + NADH + 2-Oxo-3-hydroxy-4-phosphobutanoate  (cytosol)
   Genes: k141_23_366 or k141_26_38

57. R01195
   Reduced ferredoxin + H+ + NADP+ => Oxidized ferredoxin + NADPH  (cytosol)
   Genes: k141_23_79

58. GDP diphosphokinase, EC 2.7.6.5
   ATP + GDP => AMP + H+ + Guanosine 3',5'-bis(diphosphate)  (cytosol)
   Genes: k141_26_110 or k141_26_141

59. Guanosine-3',5'-bis(diphosphate) 3'-diphosphatase, EC 3.1.7.2
   H2O + Guanosine 3',5'-bis(diphosphate) => GDP + Diphosphate  (cytosol)
   Genes: k141_26_110 or k141_26_141

60. Glutathione oxidoreductase, EC 1.8.1.7
   Oxidized glutathione + H+ + NADPH <=> 2 Reduced glutathione + NADP+  (cytosol)

61. Glutathione hydralase (periplasmic), EC 3.4.19.13
   Reduced glutathione + H2O => Cys Gly + L-Glutamate  (periplasm)

62. GTP cyclohydrolase I, EC 3.5.4.16
   GTP + H2O => 2-Amino-4-hydroxy-6-(erythro-1,2,3-trihydroxypropyl)dihydropteridine triphosphate + Formate + H+  (cytosol)
   Genes: k141_4_61

63. Dihydroneopterin triphosphate pyrophosphatase, EC 3.6.1.67
   2-Amino-4-hydroxy-6-(erythro-1,2,3-trihydroxypropyl)dihydropteridine triphosphate + H2O => Dihydroneopterin monophosphate + H+ + Diphosphate  (cytosol)
   Genes: k141_13_7 or k141_17_225 or k141_21_2 or k141_8_5

64. Dihydroneopterin monophosphate dephosphorylase, EC 3.6.1.-
   Dihydroneopterin monophosphate + H2O => Dihydroneopterin + Phosphate  (cytosol)
   Genes: k141_13_7 or k141_17_225 or k141_21_2 or k141_24_6

65. Dihydroneopterin aldolase reversible, EC 4.1.2.25
   Dihydroneopterin <=> 6-hydroxymethyl dihydropterin + Glycolaldehyde  (cytosol)
   Genes: k141_4_59

66. 6-hydroxymethyl-dihydropterin pyrophosphokinase, EC 2.7.6.3
   6-hydroxymethyl dihydropterin + ATP => 6-hydroxymethyl-dihydropterin pyrophosphate + AMP + H+  (cytosol)
   Genes: k141_4_59 or k141_4_60

67. GTP diphosphokinase, EC 2.7.6.5
   ATP + GTP => AMP + Guanosine 3'-diphosphate 5'-triphosphate + H+  (cytosol)
   Genes: k141_26_110 or k141_26_141

68. Guanosine 3'-diphosphate 5'-triphosphate 3'-diphosphatase, EC 3.1.7.2
   Guanosine 3'-diphosphate 5'-triphosphate + H2O => GTP + Diphosphate  (cytosol)
   Genes: k141_26_141

69. Guanosine-5'-triphosphate,3'-diphosphate diphosphatase, EC 3.6.1.11, 3.6.1.40
   Guanosine 3'-diphosphate 5'-triphosphate + H2O => H+ + Phosphate + Guanosine 3',5'-bis(diphosphate)  (cytosol)
   Genes: k141_17_45

70. Hydroxyethylthiazole kinase, EC 2.7.1.50
   4-Methyl-5-(2-hydroxyethyl)-thiazole + ATP => 4-Methyl-5-(2-phosphoethyl)-thiazole + ADP + H+  (cytosol)
   Genes: k141_8_84

71. Hydroxymethylpyrimidine kinase (ATP), EC 2.7.1.49
   4-Amino-5-hydroxymethyl-2-methylpyrimidine + ATP => 4-Amino-2-methyl-5-phosphomethylpyrimidine + ADP + H+  (cytosol)
   Genes: k141_8_82

72. Isochorismate synthase, EC 5.4.4.2
   Chorismate <=> Isochorismate  (cytosol)

73. Lipoyl-adenylate protein ligase
   Lipoyl-AMP => AMP + Lipoate (protein bound)  (cytosol)
   Genes: k141_14_53

74. L threonine kinase, EC 2.7.1.177
   ATP + L-Threonine => ADP + H+ + L-Threonine O-3-phosphate  (cytosol)
   Genes: k141_23_61

75. L threonine phosphate decarboxylase, EC 4.1.1.81
   H+ + L-Threonine O-3-phosphate => D-1-Aminopropan-2-ol O-phosphate + CO2  (cytosol)
   Genes: k141_23_24

76. NAD diphosphatase, EC 3.6.1.22, 3.6.1.9
   H2O + NAD+ => AMP + 2 H+ + NMN  (cytosol)
   Genes: k141_14_47 or k141_26_186

77. Nicotinamide-nucleotide adenylyltransferase, EC 2.7.7.1, 2.7.7.18
   ATP + H+ + NMN => NAD+ + Diphosphate  (cytosol)
   Genes: k141_7_239

78. NAD kinase, EC 2.7.1.23
   ATP + NAD+ => ADP + H+ + NADP+  (cytosol)
   Genes: k141_7_262

79. NAD synthase (nh3), EC 6.3.1.5, 6.3.5.1
   ATP + Deamino-NAD+ + Ammonium => AMP + H+ + NAD+ + Diphosphate  (cytosol)
   Genes: k141_26_151

80. Nicotinamidase, EC 3.5.1.19
   H2O + Nicotinamide => Nicotinate + Ammonium  (cytosol)
   Genes: k141_7_157

81. Nicotinic acid mononucleotide pyrophosphorylase, EC 6.3.4.21
   ATP + H2O + Nicotinate + 5-Phospho-alpha-D-ribose 1-diphosphate => ADP + Nicotinate D-ribonucleotide + Phosphate + Diphosphate  (cytosol)
   Genes: k141_23_289

82. PDBL_3
   Dihydroxyacetone phosphate + L-Glutamine + D-Ribulose 5-phosphate => L-Glutamate + 3 H2O + H+ + Phosphate + Pyridoxal 5'-phosphate  (cytosol)
   Genes: k141_12_100 and k141_12_101

83. PDBL_4
   Dihydroxyacetone phosphate + L-Glutamine + Alpha-D-Ribose 5-phosphate => L-Glutamate + 3 H2O + H+ + Phosphate + Pyridoxal 5'-phosphate  (cytosol)
   Genes: k141_12_100 and k141_12_101

84. O-succinylbenzoate-CoA synthase, EC 4.2.1.113
   2-Succinyl-6-hydroxy-2,4-cyclohexadiene-1-carboxylate => H2O + O-Succinylbenzoate  (cytosol)

85. O-succinylbenzoate-CoA ligase, EC 6.2.1.26
   ATP + CoA + O-Succinylbenzoate => AMP + Diphosphate + O-Succinylbenzoyl-CoA  (cytosol)
   Genes: k141_7_113

86. Naphthoate synthase, EC 4.1.3.36
   O-Succinylbenzoyl-CoA => CoA + 1,4-Dihydroxy-2-naphthoate  (cytosol)

87. Tyrosine lyase, EC 4.1.99.19
   S-Adenosyl-L-methionine + NADPH + L-Tyrosine => P-Cresol + 5'-Deoxyadenosine + Dehydroglycine + H+ + L-Methionine + NADP+  (cytosol)
   Genes: k141_23_126

88. Aspartate 1-decarboxylase, EC 4.1.1.11, 4.1.1.15
   L-Aspartate + H+ => Beta-Alanine + CO2  (cytosol)

89. Pantothenate synthase, EC 6.3.2.1
   Beta-Alanine + ATP + (R)-Pantoate => AMP + H+ + (R)-Pantothenate + Diphosphate  (cytosol)
   Genes: k141_7_199

90. Pantothenate kinase, EC 2.7.1.33
   ATP + (R)-Pantothenate => D-4'-Phosphopantothenate + ADP + H+  (cytosol)
   Genes: k141_17_235

91. Phosphopantothenate-cysteine ligase, EC 6.3.2.5
   D-4'-Phosphopantothenate + CTP + L-Cysteine => N-((R)-4-Phosphopantothenoyl)-L-cysteine + CMP + H+ + Diphosphate  (cytosol)
   Genes: k141_17_234

92. Phosphopantothenoylcysteine decarboxylase, EC 4.1.1.36
   N-((R)-4-Phosphopantothenoyl)-L-cysteine + H+ => CO2 + Pantetheine 4'-phosphate  (cytosol)
   Genes: k141_17_234

93. Pantetheine-phosphate adenylyltransferase, EC 2.7.7.3
   ATP + H+ + Pantetheine 4'-phosphate => Dephospho-CoA + Diphosphate  (cytosol)
   Genes: k141_17_17 or k141_23_283

94. Dephospho-CoA kinase, EC 2.7.1.24
   ATP + Dephospho-CoA => ADP + CoA + H+  (cytosol)
   Genes: k141_17_17

95. 3-methyl-2-oxobutanoate hydroxymethyltransferase, EC 2.1.2.11
   3-Methyl-2-oxobutanoate + H2O + 5,10-Methylenetetrahydrofolate => 2-Dehydropantoate + 5,6,7,8-Tetrahydrofolate  (cytosol)

96. 2-dehydropantoate 2-reductase, EC 1.1.1.169
   2-Dehydropantoate + H+ + NADPH => NADP+ + (R)-Pantoate  (cytosol)
   Genes: k141_17_210 or k141_23_104 or k141_23_105

97. Quinolinate synthase, EC 2.5.1.72
   Dihydroxyacetone phosphate + Iminoaspartate => 2 H2O + Phosphate + Quinolinate  (cytosol)

98. Nicotinate-nucleotide diphosphorylase (carboxylating), EC 2.4.2.19
   2 H+ + 5-Phospho-alpha-D-ribose 1-diphosphate + Quinolinate => CO2 + Nicotinate D-ribonucleotide + Diphosphate  (cytosol)

99. 4-Hydroxy-L-threonine kinase, EC 2.7.1
   4-Hydroxy-L-threonine + ATP => ADP + H+ + O-Phospho-4-hydroxy-L-threonine  (cytosol)

100. 4-Hydroxy-L-threonine synthase, EC 4.2.3.1
   H2O + O-Phospho-4-hydroxy-L-threonine => 4-Hydroxy-L-threonine + Phosphate  (cytosol)
   Genes: k141_7_243

101. Pyridoxine 5-phosphate phosphatase, EC 3.1.3.74
   H2O + Pyridoxine 5'-phosphate => Phosphate + Pyridoxine  (cytosol)

102. Pyridoxine kinase, EC 2.7.1.35
   ATP + Pyridoxine => ADP + H+ + Pyridoxine 5'-phosphate  (cytosol)
   Genes: k141_17_98

Subsystem: Cofactor and Prosthetic Group Biosynthesis